# Galactose metabolism - Xanthomonas sp. CPBF 426
KEGG pathway xaz00052
Organism: Xanthomonas sp. CPBF 426 (Prokaryotes > Bacteria > other Gammaproteobacteria > Xanthomonas)
Projected from a reference pathway through KEGG orthologs, so not all of it need apply to this organism.
Only part of this genome's gene assignments is listed here.
Class: Metabolism > Carbohydrate metabolism

## Reactions
- UDP-alpha-D-galactose <=> UDP-glucose. UDP-glucose <=> UDP-alpha-D-galactose (R00291, EC 5.1.3.2). Catalysed by UDP-glucose 4-epimerase: galE (XSP_003010), galE (XSP_003464).
- D-Galactonate => 2-Dehydro-3-deoxy-D-galactonate. D-Galactonate <=> 2-Dehydro-3-deoxy-D-galactonate + H2O (R03033, EC 4.2.1.6). Catalysed by galactonate dehydratase: dgoD (XSP_001823).
- 2-Dehydro-3-deoxy-D-galactonate => 2-Dehydro-3-deoxy-6-phospho-D-galactonate. ATP + 2-Dehydro-3-deoxy-D-galactonate <=> ADP + 2-Dehydro-3-deoxy-6-phospho-D-galactonate (R03387, EC 2.7.1.58). Catalysed by 2-dehydro-3-deoxygalactonokinase: XSP_001821.
- D-Galactose => D-Galactono-1,4-lactone. D-Galactose + NAD+ <=> D-Galactono-1,4-lactone + NADH + H+ (R01094, EC 1.1.1.48). Catalysed by D-galactose 1-dehydrogenase: XSP_000805.
- D-Galactose => D-Galactono-1,4-lactone. D-Galactose + NADP+ <=> D-Galactono-1,4-lactone + NADPH + H+ (R01097, EC 1.1.1.48). Catalysed by D-galactose 1-dehydrogenase: XSP_000805.
- alpha-D-Glucose <=> alpha-D-Glucose 6-phosphate. ATP + alpha-D-Glucose <=> ADP + alpha-D-Glucose 6-phosphate (R01786, EC 2.7.1.2). Catalysed by glucokinase: XSP_002914.
- Sucrose => D-Glucose + D-Fructose. Sucrose + H2O <=> D-Fructose + D-Glucose (R00801, EC 3.2.1.20). Catalysed by alpha-glucosidase: XSP_002487.
- D-Glucose 1-phosphate <=> UDP-glucose. UTP + D-Glucose 1-phosphate <=> Diphosphate + UDP-glucose (R00289, EC 2.7.7.9). Catalysed by UTP--glucose-1-phosphate uridylyltransferase: galU (XSP_002213).
- D-Glucose 1-phosphate <=> alpha-D-Glucose 6-phosphate (R00959, EC 5.4.2.2). Catalysed by phosphomannomutase / phosphoglucomutase: XSP_003320, XSP_003754.

## Modules complete in this genome
- Galactonate degradation, De Ley-Doudoroff pathway, galactonate => glycerate-3P (M00552)
- UDP-Galf biosynthesis, UDP-Glc => UDP-Galf (M01004)
